Generated by homology with MetaCyc database (JunGeng/Microbiota-D3): L-glutamate degradation V (via hydroxyglutarate)
Organism: Streptococcus anginosus C238
3 reactions and 4 genes.

reaction | equation | compartment | EC | gene rule | PMID
acetyl-CoA C-acetyltransferase;acetoacetyl-CoA thiolase;acetyl-CoA acetyltransferase;acetoacetyl-CoA beta-ketothiolase | 2 acetyl-CoA <-> acetoacetyl-CoA + CoA | system | 2.3.1.9 | WP_003036837.1 or WP_020999438.1 | -
(S)-3-hydroxybutyryl-CoA dehydrogenase;hydroxybutyryl-coA dehydrogenase;(S)-3-hydroxybutanoyl-CoA dehydrogeanse | NAD+ + (S)-3-hydroxybutanoyl-CoA <-> acetoacetyl-CoA + NADH + H+ | system | 1.1.1.35 | WP_041791138.1 | -
crotonyl-CoA hydratase;(S)-3-hydroxybutanoyl-CoA hydratase;crotonase;(S)-3-hydroxybutanoyl-CoA hydro-lyase (crotonoyl-CoA-forming);3-hydroxybutyryl-CoA dehydratase | (S)-3-hydroxybutanoyl-CoA <-> crotonyl-CoA + H2O | system | 4.2.1.150 | WP_003034460.1 | -

Genes: WP_003036837.1, WP_020999438.1, WP_003034460.1, WP_041791138.1